One subsystem of AGORA 1.03 Escherichia sp. 1_1_43, a genome-scale metabolic model of Escherichia sp. 1_1_43: 3 reactions and 4 genes.

reaction | equation | compartment | EC | gene rule | PMID
carbamate hydro-lyase | Carbamate + 2 H+ ⇌ CO2 + Ammonium | cytosol | - | - | -
Ammonia-forming cytochrome c nitrite reductase, periplasmic (Menaquinol) | 2 H+ [extracellular space] + 3 Menaquinol 8 [cytosol] + Nitrite [extracellular space] → 2 H2O [extracellular space] + 3 Menaquinone 8 [cytosol] + Ammonium [extracellular space] | several | - | - | -
Ammonia-forming cytochrome c nitrite reductase, periplasmic (Ubiquinol) | 2 H+ [extracellular space] + Nitrite [extracellular space] + 3 Ubiquinol-8 [cytosol] → 2 H2O [extracellular space] + Ammonium [extracellular space] + 3 Ubiquinone-8 [cytosol] | several | - | ESCG_00841 and ESCG_00842 and ESCG_00843 and ESCG_00844 | -

Subsystem: Nitrogen metabolism